Glycerolipid metabolism in Lentilactobacillus rapi DSM 19907 = JCM 15042
Subsystem of Lactobacillus rapi DSM 19907 = JCM 15042 (Tjmoutinho/Lactobacillus), a genome-scale metabolic model of Lentilactobacillus rapi DSM 19907 = JCM 15042. It holds 4 reactions and 10 genes.
The model file names no subsystems; reactions are grouped by the subsystem or pathway that their identifiers have in BiGG, VMH, KEGG or MetaCyc, so a group may be only a fragment of its pathway.

1. glycerol:NAD+ 2-oxidoreductase (rxn00762_c), EC 1.1.1.6
   NAD + Glycerol <-> NADH + H+ + Glycerone  (cytosol)
   Genes: 1423795_._5_._peg_._123 or 1423795_._5_._peg_._123

2. ATP:glycerol 3-phosphotransferase (rxn00615_c), EC 2.7.1.30
   ATP + Glycerol <-> ADP + H+ + Glycerol-3-phosphate  (cytosol)
   Genes: 1423795_._5_._peg_._2463 or 1423795_._5_._peg_._377

3. Glycerol:NAD+ oxidoreductase (rxn00763_c), EC 1.1.1.-, 1.1.1.1, 1.1.1.21
   NAD + Glycerol <-> NADH + H+ + D-Glyceraldehyde  (cytosol)
   Genes: 1423795_._5_._peg_._1583 or 1423795_._5_._peg_._1885 or 1423795_._5_._peg_._1962 or 1423795_._5_._peg_._2273 or 1423795_._5_._peg_._258 or 1423795_._5_._peg_._679

4. propane-1,3-diol:NAD+ 1-oxidoreductase (rxn02235_c), EC 1.1.1.202
   NAD + 1,3-Propanediol <-> NADH + H+ + 3-Hydroxypropanal  (cytosol)
   Genes: 1423795_._5_._peg_._965 or 1423795_._5_._peg_._965

Genes: 1423795_._5_._peg_._123, 1423795_._5_._peg_._2463, 1423795_._5_._peg_._377, 1423795_._5_._peg_._1583, 1423795_._5_._peg_._1885, 1423795_._5_._peg_._1962, 1423795_._5_._peg_._2273, 1423795_._5_._peg_._258, 1423795_._5_._peg_._679, 1423795_._5_._peg_._965